AGORA 1.03 Weissella cibaria KACC 11862: Glycerophospholipid metabolism
Organism: Weissella cibaria KACC 11862
114 reactions and 17 genes.

reaction | equation | compartment | EC | gene rule | PMID
AIHPDCOATA: 14-methyl-hexa-decanoyl-ACP[acyl-carrier-protein] transferase | 14-methyl-hexa-decanoyl-ACP + CoA <=> acyl carrier protein + fa12coa,Anteiso-C17:0 CoA Anteisoheptadecanoyl-CoA | cytosol | - | g.28337.CDS.1431 | -
2MBCOATA: 2-methylbutanoyl-CoA[acyl-carrier-protein] transferase | 2-methylbutanoyl-CoA(4-) + acyl carrier protein <=> 2-methylbutanoyl-ACP,2-methylbutyryl-ACP + CoA | cytosol | - | g.28337.CDS.1431 | -
AIPDCOATA: 12-methyl-tetra-decanoyl-ACP[acyl-carrier-protein] transferase | 12-methyl-tetra-decanoyl-ACP + CoA <=> acyl carrier protein + fa4coa,Anteiso-C15:0 CoA Anteisopentadecanoyl-CoA | cytosol | - | g.28337.CDS.1431 | -
IBCOATA: 2-methylpropionyl-CoA[acyl-carrier-protein] transferase | acyl carrier protein + isobutyryl-CoA(4-) <=> 2-methylpropionyl-ACP,isobutyryl-ACP + CoA | cytosol | - | g.28337.CDS.1431 | -
IHDCOATA: 14-methyl-pentadecanoyl-ACP[acyl-carrier-protein] transferase | 14-methyl-pentadecanoyl-ACP + CoA <=> acyl carrier protein + fa6coa,Iso-C16:0 CoA Isohexadecanoyl-CoA | cytosol | - | g.28337.CDS.1431 | -
IHPDCOATA: 15-methyl-hexa-decanoyl-ACP[acyl-carrier-protein] transferase | 15-methyl-hexa-decanoyl-ACP + CoA <=> acyl carrier protein + fa11coa, Iso-C17:0 CoA Isoheptadecanoyl-CoA | cytosol | - | g.28337.CDS.1431 | -
IPDCOATA: 13-methyl-tetra-decanoyl-ACP[acyl-carrier-protein] transferase | 13-methyl-tetra-decanoyl-ACP + CoA <=> acyl carrier protein + fa3coa,Iso-C15:0 CoA Isopentadecanoyl-CoA | cytosol | - | g.28337.CDS.1431 | -
ITDCOATA: 12-methyl-tridecanoyl-ACP[acyl-carrier-protein] transferase | 12-methyl-tridecanoyl-ACP + CoA <=> acyl carrier protein + fa1coa,Iso-C14:0 CoA Isotetradecanoyl-CoA | cytosol | - | g.28337.CDS.1431 | -
IVCOATA: 3-methylbutanoyl-CoA[acyl-carrier-protein] transferase | acyl carrier protein + Isovaleryl-CoA <=> 3-methylbutanoyl-ACP,isovaleryl-ACP + CoA | cytosol | - | g.28337.CDS.1431 | -
PMTCOATA: hexadecanoyl-ACP[acyl-carrier-protein] transferase | CoA + Palmitoyl-ACP (n-C16:0ACP) <=> acyl carrier protein + Palmitoyl-CoA (n-C16:0CoA) | cytosol | - | g.28337.CDS.1431 | -
STCOATA: stearyl-ACP[acyl-carrier-protein] transferase | CoA + Octadecanoyl-ACP (n-C18:0ACP) <=> acyl carrier protein + Stearoyl-CoA (n-C18:0CoA) | cytosol | - | g.28337.CDS.1431 | -
TDCOATA: tetradecanoyl-ACP[acyl-carrier-protein] transferase | CoA + Myristoyl-ACP (n-C14:0ACP) <=> acyl carrier protein + Tetradecanoyl-CoA (n-C14:0CoA) | cytosol | - | g.28337.CDS.1431 | -
ACOAAGPAT140: myristoyl-1-acylglycerol-3-phosphate O-acyltransferase | 1-tetradecanoyl-sn-glycerol 3-phosphate + Tetradecanoyl-CoA (n-C14:0CoA) => CoA + 1,2-ditetradecanoyl-sn-glycerol 3-phosphate | cytosol | - | g.28337.CDS.657 | -
DASYN140: CDP-diacylglycerol synthetase (n-C14:0) | CTP + H+ + 1,2-ditetradecanoyl-sn-glycerol 3-phosphate => CDP-1,2-ditetradecanoylglycerol + Diphosphate | cytosol | 2.7.7.41 | g.28337.CDS.380 | -
PGSA140: Phosphatidylglycerol synthase (n-C14:0) | CDP-1,2-ditetradecanoylglycerol + Glycerol 3-phosphate => CMP + H+ + Phosphatidylglycerophosphate (ditetradecanoyl, n-C14:0) | cytosol | - | g.28337.CDS.490 | -
ACOAAGPAT180: stearoyl-1-acylglycerol-3-phosphate O-acyltransferase | 1-octadecanoyl-sn-glycerol 3-phosphate + Stearoyl-CoA (n-C18:0CoA) => CoA + 1,2-dioctadecanoyl-sn-glycerol 3-phosphate | cytosol | - | g.28337.CDS.657 | -
DASYN180: CDP-diacylglycerol synthetase (n-C18:0) | CTP + H+ + 1,2-dioctadecanoyl-sn-glycerol 3-phosphate => CDP-1,2-dioctadecanoylglycerol + Diphosphate | cytosol | 2.7.7.41 | g.28337.CDS.380 | -
PGSA180: Phosphatidylglycerol synthase (n-C18:0) | CDP-1,2-dioctadecanoylglycerol + Glycerol 3-phosphate => CMP + H+ + Phosphatidylglycerophosphate (dioctadecanoyl, n-C18:0) | cytosol | 2.7.8.5 | g.28337.CDS.490 | -
PGPP180: phosphatidylglycerol phosphate phosphatase (n-C18:0) | H2O + Phosphatidylglycerophosphate (dioctadecanoyl, n-C18:0) => Phosphatidylglycerol (dioctadecanoyl, n-C18:0) + phosphate | cytosol | 3.1.3.27 | unknown gene | -
CLPNS180: stearoyl-cardiolipin synthase | 2 Phosphatidylglycerol (dioctadecanoyl, n-C18:0) <=> cardiolipin (tetraoctadecanoyl, n-C18:0) + Glycerol | cytosol | - | g.28337.CDS.134 | -
CLPNS140: myristoyl-cardiolipin synthase | 2 Phosphatidylglycerol (ditetradecanoyl, n-C14:0) <=> cardiolipin (tetratetradecanoyl, n-C14:0) + Glycerol | cytosol | - | g.28337.CDS.134 | -
CLPNS160: palmitoyl-cardiolipin synthase | 2 Phosphatidylglycerol (dihexadecanoyl, n-C16:0) <=> cardiolipin (tetrahexadecanoyl, n-C16:0) + Glycerol | cytosol | - | g.28337.CDS.134 | -
CLPNSAI15: anteisopentadecanoyl-cardiolipin synthase | 2 Phosphatidylglycerol (12-methyl-tetradecanoyl, anteiso-C15) <=> cardiolipin (12-methyl-tetradecanoyl, anteiso-C15) + Glycerol | cytosol | - | g.28337.CDS.134 | -
CLPNSAI17: anteisoheptadecanoyl-cardiolipin synthase | 2 Phosphatidylglycerol (14-methyl-hexadecanoyl, anteiso-C17) <=> cardiolipin (14-methyl-hexadecanoyl, anteiso-C17) + Glycerol | cytosol | - | g.28337.CDS.134 | -
CLPNSI14: isotetradecanoyl-cardiolipin synthase | 2 Phosphatidylglycerol (12-methyltridecanoyl, iso-C14) <=> cardiolipin (12-methyl-tridecanoyl, iso-C14) + Glycerol | cytosol | - | g.28337.CDS.134 | -
CLPNSI15: isopentadecanoyl-cardiolipin synthase | 2 Phosphatidylglycerol (13-methyltetradecanoyl, iso-C15) <=> cardiolipin (13-methyl-tetradecanoyl, iso-C15) + Glycerol | cytosol | - | g.28337.CDS.134 | -
CLPNSI16: isohexadecanoyl-cardiolipin synthase | 2 Phosphatidylglycerol (14-methylpentadecanoyl, iso-C16) <=> cardiolipin (14-methyl-pentadecanoyl, iso-C16) + Glycerol | cytosol | - | g.28337.CDS.134 | -
CLPNSI17: isoheptadecanoyl-cardiolipin synthase | 2 Phosphatidylglycerol (15-methyl-hexadecanoyl, iso-C17) <=> cardiolipin (15-methyl-hexadecanoyl, iso-C17) + Glycerol | cytosol | - | g.28337.CDS.134 | -
GLYCDx: Glycerol dehydrogenase | Glycerol + NAD+ => glycerone + H+ + NADH | cytosol | 1.1.1.6 | g.28337.CDS.973 or g.28337.CDS.973 | -
GLYK: Glycerol Kinase | ATP + Glycerol => ADP + Glycerol 3-phosphate + H+ | cytosol | 2.7.1.30 | g.28337.CDS.1577 or g.28337.CDS.829 | -
G3PAT120: glycerol-3-phosphate acyltransferase (C12:0) | Dodecanoyl-ACP (n-C12:0ACP) + Glycerol 3-phosphate => 1-acyl-sn-glycerol 3-phosphate(2-) + acyl carrier protein | cytosol | 2.3.1.15 | g.28337.CDS.1645 and g.28337.CDS.1507 | -
AGPAT120: 1-tetradecanoyl-sn-glycerol 3-phosphate O-acyltransferase (n-C12:0) | 1-acyl-sn-glycerol 3-phosphate(2-) + Dodecanoyl-ACP (n-C12:0ACP) => acyl carrier protein + 1,2-didodecanoyl-sn-glycerol 3-phosphate | cytosol | 2.3.1.51 | g.28337.CDS.657 | -
DASYN120: CDP-diacylglycerol synthetase (n-C12:0) | CTP + H+ + 1,2-didodecanoyl-sn-glycerol 3-phosphate => CDP-1,2-didodecanoylglycerol + Diphosphate | cytosol | 2.7.7.41 | g.28337.CDS.380 | -
PGSA120: Phosphatidylglycerol synthase (n-C12:0) | CDP-1,2-didodecanoylglycerol + Glycerol 3-phosphate => CMP + H+ + Phosphatidylglycerophosphate (didodecanoyl, n-C12:0) | cytosol | 2.7.8.5 | g.28337.CDS.490 | -
G3PAT140: glycerol-3-phosphate acyltransferase (C14:0) | Glycerol 3-phosphate + Myristoyl-ACP (n-C14:0ACP) => 1-tetradecanoyl-sn-glycerol 3-phosphate + acyl carrier protein | cytosol | 2.3.1.15 | g.28337.CDS.1645 and g.28337.CDS.1507 | -
AGPAT140: 1-tetradecanoyl-sn-glycerol 3-phosphate O-acyltransferase (n-C14:0) | 1-tetradecanoyl-sn-glycerol 3-phosphate + Myristoyl-ACP (n-C14:0ACP) => acyl carrier protein + 1,2-ditetradecanoyl-sn-glycerol 3-phosphate | cytosol | 2.3.1.51 | g.28337.CDS.657 | -
G3PAT141: glycerol-3-phosphate acyltransferase (C14:1) | Glycerol 3-phosphate + cis-tetradec-7-enoyl-[acyl-carrier protein] (n-C14:1) => 1-tetradec-7-enoyl-sn-glycerol 3-phosphate + acyl carrier protein | cytosol | 2.3.1.15 | g.28337.CDS.1507 and g.28337.CDS.1645 | -
AGPAT141: 1-tetradec-7-enoyl-sn-glycerol 3-phosphate O-acyltransferase (n-C14:1) | 1-tetradec-7-enoyl-sn-glycerol 3-phosphate + cis-tetradec-7-enoyl-[acyl-carrier protein] (n-C14:1) => acyl carrier protein + 1,2-ditetradec-7-enoyl-sn-glycerol 3-phosphate | cytosol | 2.3.1.51 | g.28337.CDS.657 | -
DASYN141: CDP-diacylglycerol synthetase (n-C14:1) | CTP + H+ + 1,2-ditetradec-7-enoyl-sn-glycerol 3-phosphate => CDP-1,2-ditetradec-7-enoylglycerol + Diphosphate | cytosol | 2.7.7.41 | g.28337.CDS.380 | -
PGSA141: Phosphatidylglycerol synthase (n-C14:1) | CDP-1,2-ditetradec-7-enoylglycerol + Glycerol 3-phosphate => CMP + H+ + Phosphatidylglycerophosphate (ditetradec-7-enoyl, n-C14:1) | cytosol | - | g.28337.CDS.490 | -
G3PAT160: glycerol-3-phosphate acyltransferase (C16:0) | Glycerol 3-phosphate + Palmitoyl-ACP (n-C16:0ACP) => 1-hexadecanoyl-sn-glycerol 3-phosphate + acyl carrier protein | cytosol | 2.3.1.15 | g.28337.CDS.1507 and g.28337.CDS.1645 | -
ACOAAGPAT160: palmitoyl-1-acylglycerol-3-phosphate O-acyltransferase | 1-hexadecanoyl-sn-glycerol 3-phosphate + Palmitoyl-CoA (n-C16:0CoA) => CoA + 1,2-dihexadecanoyl-sn-glycerol 3-phosphate | cytosol | - | g.28337.CDS.657 | -
DASYN160: CDP-diacylglycerol synthetase (n-C16:0) | CTP + H+ + 1,2-dihexadecanoyl-sn-glycerol 3-phosphate => CDP-1,2-dihexadecanoylglycerol + Diphosphate | cytosol | 2.7.7.41 | g.28337.CDS.380 | -
PGSA160: Phosphatidylglycerol synthase (n-C16:0) | CDP-1,2-dihexadecanoylglycerol + Glycerol 3-phosphate => CMP + H+ + Phosphatidylglycerophosphate (dihexadecanoyl, n-C16:0) | cytosol | 2.7.8.5 | g.28337.CDS.490 | -
AGPAT160: 1-hexadecanoyl-sn-glycerol 3-phosphate O-acyltransferase (n-C16:0) | 1-hexadecanoyl-sn-glycerol 3-phosphate + Palmitoyl-ACP (n-C16:0ACP) => acyl carrier protein + 1,2-dihexadecanoyl-sn-glycerol 3-phosphate | cytosol | 2.3.1.51 | g.28337.CDS.657 | -
G3PAT161: glycerol-3-phosphate acyltransferase (C16:1) | Glycerol 3-phosphate + cis-hexadec-9-enoyl-[acyl-carrier protein] (n-C16:1) => 1-hexadec-9-enoyl-sn-glycerol 3-phosphate + acyl carrier protein | cytosol | 2.3.1.15 | g.28337.CDS.1645 and g.28337.CDS.1507 | -
AGPAT161: 1-hexadec-7-enoyl-sn-glycerol 3-phosphate O-acyltransferase (n-C16:1) | 1-hexadec-9-enoyl-sn-glycerol 3-phosphate + cis-hexadec-9-enoyl-[acyl-carrier protein] (n-C16:1) => acyl carrier protein + 1,2-dihexadec-9-enoyl-sn-glycerol 3-phosphate | cytosol | 2.3.1.51 | g.28337.CDS.657 | -
DASYN161: CDP-diacylglycerol synthetase (n-C16:1) | CTP + H+ + 1,2-dihexadec-9-enoyl-sn-glycerol 3-phosphate => CDP-1,2-dihexadec-9-enoylglycerol + Diphosphate | cytosol | 2.7.7.41 | g.28337.CDS.380 | -
PGSA161: Phosphatidylglycerol synthase (n-C16:1) | CDP-1,2-dihexadec-9-enoylglycerol + Glycerol 3-phosphate => CMP + H+ + Phosphatidylglycerophosphate (dihexadec-9-enoyl, n-C16:1) | cytosol | 2.7.8.5 | g.28337.CDS.490 | -
G3PAT180: glycerol-3-phosphate acyltransferase (C18:0) | Glycerol 3-phosphate + Octadecanoyl-ACP (n-C18:0ACP) => 1-octadecanoyl-sn-glycerol 3-phosphate + acyl carrier protein | cytosol | 2.3.1.15 | g.28337.CDS.1507 and g.28337.CDS.1645 | -
AGPAT180: 1-octadecanoyl-sn-glycerol 3-phosphate O-acyltransferase (n-C18:0) | 1-octadecanoyl-sn-glycerol 3-phosphate + Octadecanoyl-ACP (n-C18:0ACP) => acyl carrier protein + 1,2-dioctadecanoyl-sn-glycerol 3-phosphate | cytosol | 2.3.1.51 | g.28337.CDS.657 | -
PAPA180: Phosphatidate phosphatase (n-C18:0) | H2O + 1,2-dioctadecanoyl-sn-glycerol 3-phosphate => 1,2-Diacyl-sn-glycerol (dioctadecanoyl, n-C18:0) + phosphate | cytosol | - | - | -
DAGK180: diacylglycerol kinase (n-C18:0) | 1,2-Diacyl-sn-glycerol (dioctadecanoyl, n-C18:0) + ATP => ADP + H+ + 1,2-dioctadecanoyl-sn-glycerol 3-phosphate | cytosol | - | g.28337.CDS.1148 | -
G3PAT181: glycerol-3-phosphate acyltransferase (C18:1) | Glycerol 3-phosphate + cis-octadec-11-enoyl-[acyl-carrier protein] (n-C18:1) => 1-octadec-11-enoyl-sn-glycerol 3-phosphate + acyl carrier protein | cytosol | 2.3.1.15 | g.28337.CDS.1507 and g.28337.CDS.1645 | -
AGPAT181: 1-octadec-7-enoyl-sn-glycerol 3-phosphate O-acyltransferase (n-C18:1) | 1-octadec-11-enoyl-sn-glycerol 3-phosphate + cis-octadec-11-enoyl-[acyl-carrier protein] (n-C18:1) => acyl carrier protein + 1,2-dioctadec-11-enoyl-sn-glycerol 3-phosphate | cytosol | 2.3.1.51 | g.28337.CDS.657 | -
DASYN181: CDP-diacylglycerol synthetase (n-C18:1) | CTP + H+ + 1,2-dioctadec-11-enoyl-sn-glycerol 3-phosphate => CDP-1,2-dioctadec-11-enoylglycerol + Diphosphate | cytosol | 2.7.7.41 | g.28337.CDS.380 | -
PGSA181: Phosphatidylglycerol synthase (n-C18:1) | CDP-1,2-dioctadec-11-enoylglycerol + Glycerol 3-phosphate => CMP + H+ + Phosphatidylglycerophosphate (dioctadec-11-enoyl, n-C18:1) | cytosol | 2.7.8.5 | g.28337.CDS.490 | -
G3PATAI15: anteisopentadecanoyl-glycerol-3-phosphate O-acyltransferase | fa4coa,Anteiso-C15:0 CoA Anteisopentadecanoyl-CoA + Glycerol 3-phosphate + H+ => 1-anteisopentadecanoyl-sn-glycerol 3-phosphate (12-methyl-tetradecanoyl, anteiso-C15) + CoA | cytosol | - | g.28337.CDS.1507 and g.28337.CDS.1645 | -
ACOAAGPATAI15: anteisopentadecanoyl-1-acylglycerol-3-phosphate O-acyltransferase | 1-anteisopentadecanoyl-sn-glycerol 3-phosphate (12-methyl-tetradecanoyl, anteiso-C15) + fa4coa,Anteiso-C15:0 CoA Anteisopentadecanoyl-CoA => CoA + H+ + 1,2-dianteisopentadecanoyl-sn-glycerol 3-phosphate (12-methyl-tetradecanoyl, anteiso-C15) | cytosol | - | g.28337.CDS.657 | -
DASYNAI15: anteisopentadecanoyl-phosphatidate cytidylyltransferase | CTP + H+ + 1,2-dianteisopentadecanoyl-sn-glycerol 3-phosphate (12-methyl-tetradecanoyl, anteiso-C15) => CDP-1,2-dianteisopentadecanoylglycerol (12-methyl-tetradecanoyl, anteiso-C15) + Diphosphate | cytosol | - | g.28337.CDS.380 | -
PGSAAI15: anteisopentadecanoyl-CDPdiacylglycerolsn-glycerol-3-phosphate 3-phosphatidyltransferase | CDP-1,2-dianteisopentadecanoylglycerol (12-methyl-tetradecanoyl, anteiso-C15) + Glycerol 3-phosphate => CMP + H+ + Phosphatidylglycerophosphate (12-methyl-tetradecanoyl, anteiso-C15) | cytosol | - | g.28337.CDS.490 | -
G3PATAI17: anteisoheptadecanoyl-glycerol-3-phosphate O-acyltransferase | fa12coa,Anteiso-C17:0 CoA Anteisoheptadecanoyl-CoA + Glycerol 3-phosphate => 1-anteisoheptadecanoyl-sn-glycerol 3-phosphate (14-methyl-hexadecanoyl, anteiso-C17) + CoA | cytosol | - | g.28337.CDS.1507 and g.28337.CDS.1645 | -
ACOAAGPATAI17: anteisoheptadecanoyl-1-acylglycerol-3-phosphate O-acyltransferase | 1-anteisoheptadecanoyl-sn-glycerol 3-phosphate (14-methyl-hexadecanoyl, anteiso-C17) + fa12coa,Anteiso-C17:0 CoA Anteisoheptadecanoyl-CoA => CoA + 1,2-dianteisoheptadecanoyl-sn-glycerol 3-phosphate (14-methyl-hexadecanoyl, anteiso-C17) | cytosol | - | g.28337.CDS.657 | -
DASYNAI17: anteisoheptadecanoyl-phosphatidate cytidylyltransferase | CTP + H+ + 1,2-dianteisoheptadecanoyl-sn-glycerol 3-phosphate (14-methyl-hexadecanoyl, anteiso-C17) => CDP-1,2-dianteisoheptadecanoylglycerol (14-methyl-hexadecanoyl, anteiso-C17) + Diphosphate | cytosol | - | g.28337.CDS.380 | -
PGSAAI17: anteisoheptadecanoyl-CDPdiacylglycerolsn-glycerol-3-phosphate 3-phosphatidyltransferase | CDP-1,2-dianteisoheptadecanoylglycerol (14-methyl-hexadecanoyl, anteiso-C17) + Glycerol 3-phosphate => CMP + H+ + Phosphatidylglycerophosphate (14-methyl-hexadecanoyl, anteiso-C17) | cytosol | - | g.28337.CDS.490 | -
PGPPAI17: anteisoheptadecanoyl-Phosphatidylglycerophosphate phosphohydrolase | H2O + Phosphatidylglycerophosphate (14-methyl-hexadecanoyl, anteiso-C17) => Phosphatidylglycerol (14-methyl-hexadecanoyl, anteiso-C17) + phosphate | cytosol | - | unknown gene | -
PSSAAI17: anteisoheptadecanoyl-CDPdiacylglycerol-serine O-phosphatidyltransferase | CDP-1,2-dianteisoheptadecanoylglycerol (14-methyl-hexadecanoyl, anteiso-C17) + L-serine => CMP + H+ + Phosphatidylserine (14-methyl-hexadecanoyl, anteiso-C17) | cytosol | - | unknown gene | -
PSDAI17: anteisoheptadecanoyl-phosphatidylserine decarboxylase | H+ + Phosphatidylserine (14-methyl-hexadecanoyl, anteiso-C17) => CO2 + Phosphatidylethanolamine (14-methyl-hexadecanoyl, anteiso-C17) | cytosol | - | unknown gene | -
PAAI17P: anteisoheptadecanoyl-phosphatidic acid phosphatase | H2O + 1,2-dianteisoheptadecanoyl-sn-glycerol 3-phosphate (14-methyl-hexadecanoyl, anteiso-C17) => 1,2-Dianteisoheptadecanoyl-sn-glycerol + phosphate | cytosol | - | - | -
AIHDUDPMG: anteisoheptadecanoyl-UDP-glucosyltransferase (monoglucosyl) | 1,2-Dianteisoheptadecanoyl-sn-glycerol + UDPglucose <=> H+ + Monoglucosyl-1,2 dianteisoheptadecanoylglycerol + UDP | cytosol | - | unknown gene | -
AIHDUPDG: anteisoheptadecanoyl-UDP-glucosyltransferase (diglucosyl) | Monoglucosyl-1,2 dianteisoheptadecanoylglycerol + UDPglucose <=> Diglucosyl-1,2 dianteisoheptadecanoylglycerol + H+ + UDP | cytosol | - | unknown gene | -
IAHDGK: anteisoheptadecanoyl-Diacylglycerol kinase | 1,2-Dianteisoheptadecanoyl-sn-glycerol + ATP => ADP + H+ + 1,2-dianteisoheptadecanoyl-sn-glycerol 3-phosphate (14-methyl-hexadecanoyl, anteiso-C17) | cytosol | - | g.28337.CDS.1148 | -
G3PATI14: isotetradecanoyl-glycerol-3-phosphate O-acyltransferase | Glycerol 3-phosphate + H+ + fa1coa,Iso-C14:0 CoA Isotetradecanoyl-CoA => 1-isotetradecanoyl-sn-glycerol 3-phosphate (12-methyl-tridecanoyl, iso-C14) + CoA | cytosol | - | g.28337.CDS.1507 and g.28337.CDS.1645 | -
ACOAAGPATI14: isotetradecanoyl-1-acylglycerol-3-phosphate O-acyltransferase | 1-isotetradecanoyl-sn-glycerol 3-phosphate (12-methyl-tridecanoyl, iso-C14) + fa1coa,Iso-C14:0 CoA Isotetradecanoyl-CoA => CoA + H+ + 1,2-diisotetradecanoyl-sn-glycerol 3-phosphate (12-methyl-tridecanoyl, iso-C14) | cytosol | - | g.28337.CDS.657 | -
DASYNI14: isotetradecanoyl-phosphatidate cytidylyltransferase | CTP + H+ + 1,2-diisotetradecanoyl-sn-glycerol 3-phosphate (12-methyl-tridecanoyl, iso-C14) => CDP-1,2-diisotetradecanoylglycerol (12-methyl-tridecanoyl, iso-C14) + Diphosphate | cytosol | - | g.28337.CDS.380 | -
PGSAI14: isotetradecanoyl-CDPdiacylglycerolsn-glycerol-3-phosphate 3-phosphatidyltransferase | CDP-1,2-diisotetradecanoylglycerol (12-methyl-tridecanoyl, iso-C14) + Glycerol 3-phosphate => CMP + H+ + Phosphatidylglycerophosphate (12-methyltridecanoyl, iso-C14) | cytosol | - | g.28337.CDS.490 | -
G3PATI15: isopentadecanoyl-glycerol-3-phosphate O-acyltransferase | Glycerol 3-phosphate + H+ + fa3coa,Iso-C15:0 CoA Isopentadecanoyl-CoA => 1-isopentadecanoyl-sn-glycerol 3-phosphate (13-methyl-tetradecanoyl, iso-C15) + CoA | cytosol | - | g.28337.CDS.1645 and g.28337.CDS.1507 | -
ACOAAGPATI15: isopentadecanoyl-1-acylglycerol-3-phosphate O-acyltransferase | 1-isopentadecanoyl-sn-glycerol 3-phosphate (13-methyl-tetradecanoyl, iso-C15) + fa3coa,Iso-C15:0 CoA Isopentadecanoyl-CoA => CoA + H+ + 1,2-diisopentadecanoyl-sn-glycerol 3-phosphate (13-methyl-tetradecanoyl, iso-C15) | cytosol | - | g.28337.CDS.657 | -
DASYNI15: isopentadecanoyl-phosphatidate cytidylyltransferase | CTP + H+ + 1,2-diisopentadecanoyl-sn-glycerol 3-phosphate (13-methyl-tetradecanoyl, iso-C15) => CDP-1,2-diisopentadecanoylglycerol (13-methyl-tetradecanoyl, iso-C15) + Diphosphate | cytosol | - | g.28337.CDS.380 | -
PGSAI15: isopentadecanoyl-CDPdiacylglycerolsn-glycerol-3-phosphate 3-phosphatidyltransferase | CDP-1,2-diisopentadecanoylglycerol (13-methyl-tetradecanoyl, iso-C15) + Glycerol 3-phosphate => CMP + H+ + Phosphatidylglycerophosphate (13-methyltetradecanoyl, iso-C15) | cytosol | - | g.28337.CDS.490 | -
G3PATI16: isohexadecanoyl-glycerol-3-phosphate O-acyltransferase | Glycerol 3-phosphate + H+ + fa6coa,Iso-C16:0 CoA Isohexadecanoyl-CoA => 1-isohexadecanoyl-sn-glycerol 3-phosphate (14-methyl-pentadecanoyl, iso-C16) + CoA | cytosol | - | g.28337.CDS.1507 and g.28337.CDS.1645 | -
ACOAAGPATI16: isohexadecanoyl-1-acylglycerol-3-phosphate O-acyltransferase | 1-isohexadecanoyl-sn-glycerol 3-phosphate (14-methyl-pentadecanoyl, iso-C16) + fa6coa,Iso-C16:0 CoA Isohexadecanoyl-CoA => CoA + H+ + 1,2-diisohexadecanoyl-sn-glycerol 3-phosphate (14-methyl-pentadecanoyl, iso-C16) | cytosol | - | g.28337.CDS.657 | -
DASYNI16: isohexadecanoyl-phosphatidate cytidylyltransferase | CTP + H+ + 1,2-diisohexadecanoyl-sn-glycerol 3-phosphate (14-methyl-pentadecanoyl, iso-C16) => CDP-1,2-diisohexadecanoylglycerol (14-methyl-pentadecanoyl, iso-C16) + Diphosphate | cytosol | - | g.28337.CDS.380 | -
PGSAI16: isohexadecanoyl-CDPdiacylglycerolsn-glycerol-3-phosphate 3-phosphatidyltransferase | CDP-1,2-diisohexadecanoylglycerol (14-methyl-pentadecanoyl, iso-C16) + Glycerol 3-phosphate => CMP + H+ + Phosphatidylglycerophosphate (14-methylpentadecanoyl, iso-C16) | cytosol | - | g.28337.CDS.490 | -
G3PATI17: isoheptadecanoyl-glycerol-3-phosphate O-acyltransferase | Glycerol 3-phosphate + fa11coa, Iso-C17:0 CoA Isoheptadecanoyl-CoA => 1-isoheptadecanoyl-sn-glycerol 3-phosphate (15-methyl-hexadecanoyl, iso-C17) + CoA | cytosol | - | g.28337.CDS.1645 and g.28337.CDS.1507 | -
ACOAAGPATI17: isoheptadecanoyl-1-acylglycerol-3-phosphate O-acyltransferase | 1-isoheptadecanoyl-sn-glycerol 3-phosphate (15-methyl-hexadecanoyl, iso-C17) + fa11coa, Iso-C17:0 CoA Isoheptadecanoyl-CoA => CoA + 1,2-diisoheptadecanoyl-sn-glycerol 3-phosphate (15-methyl-hexadecanoyl, iso-C17) | cytosol | - | g.28337.CDS.657 | -
DASYNI17: isoheptadecanoyl-phosphatidate cytidylyltransferase | CTP + H+ + 1,2-diisoheptadecanoyl-sn-glycerol 3-phosphate (15-methyl-hexadecanoyl, iso-C17) => CDP-1,2-diisoheptadecanoylglycerol (15-methyl-hexadecanoyl, iso-C17) + Diphosphate | cytosol | - | g.28337.CDS.380 | -
PGSAI17: isoheptadecanoyl-CDPdiacylglycerolsn-glycerol-3-phosphate 3-phosphatidyltransferase | CDP-1,2-diisoheptadecanoylglycerol (15-methyl-hexadecanoyl, iso-C17) + Glycerol 3-phosphate => CMP + H+ + Phosphatidylglycerophosphate (15-methyl-hexadecanoyl, iso-C17) | cytosol | - | g.28337.CDS.490 | -
PGPPI17: isoheptadecanoyl-Phosphatidylglycerophosphate phosphohydrolase | H2O + Phosphatidylglycerophosphate (15-methyl-hexadecanoyl, iso-C17) => Phosphatidylglycerol (15-methyl-hexadecanoyl, iso-C17) + phosphate | cytosol | - | unknown gene | -
PSSAI17: isoheptadecanoyl-CDPdiacylglycerol-serine O-phosphatidyltransferase | CDP-1,2-diisoheptadecanoylglycerol (15-methyl-hexadecanoyl, iso-C17) + L-serine => CMP + H+ + Phosphatidylserine (15-methyl-hexadecanoyl, iso-C17) | cytosol | - | unknown gene | -
PSDI17: isoheptadecanoyl-phosphatidylserine decarboxylase | H+ + Phosphatidylserine (15-methyl-hexadecanoyl, iso-C17) => CO2 + Phosphatidylethanolamine (15-methyl-hexadecanoyl, iso-C17) | cytosol | - | unknown gene | -
PAI17P: isoheptadecanoyl-phosphatidic acid phosphatase | H2O + 1,2-diisoheptadecanoyl-sn-glycerol 3-phosphate (15-methyl-hexadecanoyl, iso-C17) => 1,2-Diisoheptadecanoyl-sn-glycerol + phosphate | cytosol | - | - | -
IHDGK: isoheptadecanoyl-Diacylglycerol kinase | 1,2-Diisoheptadecanoyl-sn-glycerol + ATP => ADP + H+ + 1,2-diisoheptadecanoyl-sn-glycerol 3-phosphate (15-methyl-hexadecanoyl, iso-C17) | cytosol | - | g.28337.CDS.1148 | -
G3PCT: glycerol-3-phosphate cytidylyltransferase | CTP + Glycerol 3-phosphate + H+ => CDPglycerol + Diphosphate | cytosol | 2.7.7.39 | unknown gene | -
G3PD1: Glycerol-3-Phosphate Dehydrogenase (NAD) | Glycerol 3-phosphate + NAD+ <=> Dihydroxyacetone phosphate + H+ + NADH | cytosol | 1.1.1.8, 1.1.1.94 | g.28337.CDS.960 or g.28337.CDS.960 | -
G3PD2: glycerol-3-phosphate dehydrogenase (NADP) | Glycerol 3-phosphate + NADP+ <=> Dihydroxyacetone phosphate + H+ + NADPH | cytosol | 1.1.1.94 | g.28337.CDS.960 or g.28337.CDS.960 | -
PSSA180: Phosphatidylserine syntase (n-C18:0) | CDP-1,2-dioctadecanoylglycerol + L-serine => CMP + H+ + phosphatidylserine (dioctadecanoyl, n-C18:0) | cytosol | 2.7.8.8 | unknown gene | -
PSD180: Phosphatidylserine decarboxylase (n-C18:0) | H+ + phosphatidylserine (dioctadecanoyl, n-C18:0) => CO2 + phosphatidylethanolamine (dioctadecanoyl, n-C18:0) | cytosol | 4.1.1.65 | unknown gene | -
APAT: apolipoprotein N acyl transferase | Acetyl-CoA + H2O + 2,3,4,5-Tetrahydrodipicolinate <=> N Acetyl L 2 amino 6 oxopimelate + CoA | cytosol | - | g.28337.CDS.1874 | -
DAGK120: diacylglycerol kinase (n-C12:0) | 1,2-Diacyl-sn-glycerol (didodecanoyl, n-C12:0) + ATP => ADP + H+ + 1,2-didodecanoyl-sn-glycerol 3-phosphate | cytosol | - | g.28337.CDS.1148 | -
DAGK140: diacylglycerol kinase (n-C14:0) | 1,2-Diacyl-sn-glycerol (ditetradecanoyl, n-C14:0) + ATP => ADP + H+ + 1,2-ditetradecanoyl-sn-glycerol 3-phosphate | cytosol | - | g.28337.CDS.1148 | -
DAGK141: diacylglycerol kinase (n-C14:1) | 1,2-Diacyl-sn-glycerol (ditetradec-7-enoyl, n-C14:1) + ATP => ADP + H+ + 1,2-ditetradec-7-enoyl-sn-glycerol 3-phosphate | cytosol | - | g.28337.CDS.1148 | -
DAGK160: diacylglycerol kinase (n-C16:0) | 1,2-Diacyl-sn-glycerol (dihexadecanoyl, n-C16:0) + ATP => ADP + H+ + 1,2-dihexadecanoyl-sn-glycerol 3-phosphate | cytosol | 2.7.1.107 | g.28337.CDS.1148 | -
DAGK161: diacylglycerol kinase (n-C16:1) | 1,2-Diacyl-sn-glycerol (dihexadec-9-enoyl, n-C16:1) + ATP => ADP + H+ + 1,2-dihexadec-9-enoyl-sn-glycerol 3-phosphate | cytosol | - | g.28337.CDS.1148 | -
DAGK181: diacylglycerol kinase (n-C18:1) | 1,2-Diacyl-sn-glycerol (dioctadec-11-enoyl, n-C18:1) + ATP => ADP + H+ + 1,2-dioctadec-11-enoyl-sn-glycerol 3-phosphate | cytosol | - | g.28337.CDS.1148 | -
GPDDA1: Glycerophosphodiester Phosphodiesterase (Glycerophosphocholine) | sn-Glycero-3-phosphocholine + H2O => Choline + Glycerol 3-phosphate + H+ | cytosol | 3.1.4.2, 3.1.4.46 | g.28337.CDS.60 or g.28337.CDS.225 | -
CHOLK: Choline Kinase | ATP + Choline => ADP + choline phosphate(1-) + H+ | cytosol | 2.7.1.32 | g.28337.CDS.1595 | -
GPDDA2: Glycerophosphodiester phosphodiesterase (Glycerophosphoethanolamine) | sn-Glycero-3-phosphoethanolamine + H2O => Ethanolamine + Glycerol 3-phosphate + H+ | cytosol | 3.1.4.2, 3.1.4.46 | g.28337.CDS.225 or g.28337.CDS.60 | -
GPDDA4: Glycerophosphodiester phosphodiesterase (Glycerophosphoglycerol) | Glycerophosphoglycerol + H2O => Glycerol 3-phosphate + Glycerol + H+ | cytosol | 3.1.4.46 | g.28337.CDS.225 or g.28337.CDS.60 | -
IAPDGK: anteisopentadecanoyl-Diacylglycerol kinase | 1,2-Dianteisopentadecanoyl-sn-glycerol + ATP => ADP + H+ + 1,2-dianteisopentadecanoyl-sn-glycerol 3-phosphate (12-methyl-tetradecanoyl, anteiso-C15) | cytosol | - | g.28337.CDS.1148 | -
IHXDGK: isohexadecanoyl-Diacylglycerol kinase | 1,2-Diisohexadecanoyl-sn-glycerol + ATP => ADP + H+ + 1,2-diisohexadecanoyl-sn-glycerol 3-phosphate (14-methyl-pentadecanoyl, iso-C16) | cytosol | - | g.28337.CDS.1148 | -
IPDGK: isopentadecanoyl-Diacylglycerol kinase | 1,2-Diisopentadecanoyl-sn-glycerol + ATP => ADP + H+ + 1,2-diisopentadecanoyl-sn-glycerol 3-phosphate (13-methyl-tetradecanoyl, iso-C15) | cytosol | - | g.28337.CDS.1148 | -
ITDGK: isotetradecanoyl-Diacylglycerol kinase | 1,2-Diisotetradecanoyl-sn-glycerol + ATP => ADP + H+ + 1,2-diisotetradecanoyl-sn-glycerol 3-phosphate (12-methyl-tridecanoyl, iso-C14) | cytosol | - | g.28337.CDS.1148 | -
PETHCT: Phosphoethanolamine Cytidyltransferase | CTP + O-phosphonatoethanaminium(1-) + H+ => CDP-ethanolamine(1-) + Diphosphate | cytosol | 2.7.7.14 | g.28337.CDS.1207 | -

Genes: g.28337.CDS.1431, g.28337.CDS.657, g.28337.CDS.1874, g.28337.CDS.1595, g.28337.CDS.134, g.28337.CDS.1148, g.28337.CDS.380, g.28337.CDS.1645, g.28337.CDS.1507, g.28337.CDS.960, g.28337.CDS.973, g.28337.CDS.1577, g.28337.CDS.829, g.28337.CDS.60, g.28337.CDS.225, g.28337.CDS.1207, g.28337.CDS.490